Pathway: Phenylalanine metabolism - Tissierella sp. Yu-01
KEGG pathway tis00360
Organism: Tissierella sp. Yu-01 (Prokaryotes > Bacteria > other Bacillota > Tissierella)
Derived from the reference map by orthology, which does not show that the pathway is active here.
Class: Metabolism > Amino acid metabolism

## Reactions
  4-Hydroxy-2-oxopentanoate => Acetaldehyde. Acetaldehyde + Pyruvate <=> 4-Hydroxy-2-oxopentanoate (R00750, EC 4.1.3.39). Catalysed by 4-hydroxy 2-oxovalerate aldolase: P3962_09215, dmpG (P3962_13175).
  Acetaldehyde <=> Acetyl-CoA. Acetaldehyde + CoA + NAD+ <=> Acetyl-CoA + NADH + H+ (R00228, EC 1.2.1.10). Catalysed by acetaldehyde dehydrogenase: P3962_13170.
  (3S)-3-Hydroxyadipyl-CoA => 3-Oxoadipyl-CoA. (3S)-3-Hydroxyadipyl-CoA + NAD+ <=> 3-Oxoadipyl-CoA + NADH + H+ (R06941, EC 1.1.1.157). Catalysed by 3-hydroxybutyryl-CoA dehydrogenase: P3962_05615.
  Phenylpyruvate <=> L-Phenylalanine. L-Phenylalanine + 2-Oxoglutarate <=> Phenylpyruvate + L-Glutamate (R00694, EC 2.6.1.1). Catalysed by aspartate aminotransferase: P3962_00780, P3962_04030.
  2-Phenylacetamide => Phenylacetic acid. 2-Phenylacetamide + H2O <=> Phenylacetic acid + Ammonia (R02540, EC 3.5.1.4). Catalysed by amidase: P3962_06000.
